Phenylalanine, tyrosine and tryptophan biosynthesis in Borreliella valaisiana Tom4006
Subsystem of KBase model GCF_000739475.1, a genome-scale metabolic model of Borreliella valaisiana Tom4006. It holds 8 reactions.
The model file names no subsystems; reactions are grouped by the subsystem or pathway that their identifiers have in BiGG, VMH, KEGG or MetaCyc, so a group may be only a fragment of its pathway.

1. Phosphoenolpyruvate:D-erythrose-4-phosphate C-(1-carboxyvinyl)transferase (phosphate hydrolysing, 2-carboxy-2-oxoethyl-forming) (rxn01332_c0), EC 2.5.1.54, 4.1.2.15
   H2O + Phosphoenolpyruvate + D-Erythrose4-phosphate -> Phosphate + DAHP  (cytosol)

2. 2-Dehydro-3-deoxy-D-arabino-heptonate 7-phosphate phosphate-lyase (cyclyzing) (rxn02212_c0), EC 4.2.3.4
   DAHP -> Phosphate + 5-Dehydroquinate  (cytosol)

3. 3-Dehydroquinate hydro-lyase (rxn02213_c0), EC 4.2.1.10
   5-Dehydroquinate -> H2O + 3-Dehydroshikimate  (cytosol)

4. 3-Dehydroshikimate hydro-lyase (rxn01188_c0), EC 4.2.1.118
   3-Dehydroshikimate -> H2O + Protocatechuate  (cytosol)

5. N-(5-Phospho-D-ribosyl)anthranilate:pyrophosphate phosphoribosyl-transferase (rxn00791_c0), EC 2.4.2.18
   Anthranilate + PRPP -> PPi + H+ + N-5-phosphoribosyl-anthranilate  (cytosol)

6. N-(5-Phospho-beta-D-ribosyl)anthranilate ketol-isomerase (rxn02508_c0), EC 5.3.1.24
   N-5-phosphoribosyl-anthranilate -> 1-(2-carboxyphenylamino)-1-deoxyribulose 5-phosphate  (cytosol)

7. 1-(2-Carboxyphenylamino)-1-deoxy-D-ribulose-5-phosphate carboxy-lyase(cyclizing) (rxn02507_c0), EC 4.1.1.48
   H+ + 1-(2-carboxyphenylamino)-1-deoxyribulose 5-phosphate -> H2O + CO2 + Indoleglycerol phosphate  (cytosol)

8. (1S,2R)-1-C-(indol-3-yl)glycerol 3-phosphate D-glyceraldehyde-3-phosphate-lyase (rxn01682_c0), EC 4.1.2.8, 4.2.1.20
   Indoleglycerol phosphate -> Glyceraldehyde3-phosphate + indol  (cytosol)